Inositol phosphate metabolism - Methanonatronarchaeum sp. AMET6-2
KEGG pathway meam00562
Organism: Methanonatronarchaeum sp. AMET6-2 (Prokaryotes > Archaea > Methanobacteriota > Methanonatronarchaeum)
Derived from the reference map by orthology, which does not show that the pathway is active here.
Class: Metabolism > Carbohydrate metabolism

## Reactions
1D-myo-Inositol 3-phosphate => myo-Inositol. 1D-myo-Inositol 3-phosphate + H2O <=> myo-Inositol + Orthophosphate (R01187, EC 3.1.3.25). Catalysed by myo-inositol-1(or 4)-monophosphatase: MU439_02635.
Inositol 1-phosphate => myo-Inositol. Inositol 1-phosphate + H2O <=> myo-Inositol + Orthophosphate (R01185, EC 3.1.3.25). Catalysed by myo-inositol-1(or 4)-monophosphatase: MU439_02635.
Glycerone phosphate => D-Glyceraldehyde 3-phosphate. D-Glyceraldehyde 3-phosphate <=> Glycerone phosphate (R01015, EC 5.3.1.1). Catalysed by triosephosphate isomerase (TIM): tpiA (MU439_01850).
myo-Inositol 4-phosphate => myo-Inositol. myo-Inositol 4-phosphate + H2O <=> myo-Inositol + Orthophosphate (R01186, EC 3.1.3.25). Catalysed by myo-inositol-1(or 4)-monophosphatase: MU439_02635.
